SRR9220541.asm1 (Gibbons-Lab/2021_microbiome_course_data): Redox Metabolism
Organism: an organism or community that the file does not name
5 reactions and 9 genes.
The model file names no subsystems; reactions are grouped by the subsystem or pathway that their identifiers have in BiGG, VMH, KEGG or MetaCyc, so a group may be only a fragment of its pathway.

1. Aldehyde dehydrogenase  formaldehyde  NAD (ALDD1), EC 1.2.1.46
   Formaldehyde + H2O + NAD+ => Formate + 2 H+ + NADH  (cytosol)
   Genes: k141_176_82 or k141_268_51 or k141_94_5

2. CYTBD2
   2 H+ [cytosol] + Menaquinol 8 [cytosol] + 0.5 O2 [cytosol] => H2O [cytosol] + 2 H+ [extracellular space] + Menaquinone 8 [cytosol]
   Genes: k141_238_12 and k141_261_142 and k141_266_149

3. Formyl coa hydrolase (FCOAH2), EC 3.1.2.10
   Formyl-CoA(4-) + H2O => CoA + Formate + H+  (cytosol)
   Genes: k141_283_9

4. CMCBTFL
   Carboxymycobactin T (R=8 carbon, final carbon is carboxyl group) [cytosol] + Iron (Fe3+) [extracellular space] => Iron(III) chelated carboxymycobactin T (R=8 carbon, final carbon is carboxyl group) [cytosol]
   Genes: k141_22_26 and k141_22_27

5. CMCBTFU
   Iron(III) chelated carboxymycobactin T (R=8 carbon, final carbon is carboxyl group) => Carboxymycobactin T (R=8 carbon, final carbon is carboxyl group) + Iron (Fe3+) + H+  (cytosol)
   Genes: k141_22_26 and k141_22_27